One subsystem of MD3 (SystemsBioinformatics/pub-data), a genome-scale metabolic model of an organism or community that the file does not name: 18 reactions and 17 genes.

- Cis-Aconitate [periplasm] -> Cis-Aconitate [cytosol]. Cisaconitate transport periplasm, encoded by BP3867 and BP3868 and BP3869.
- 2-Aminoethylphosphonate [periplasm] + ATP [cytosol] + H2O [cytosol] -> 2-Aminoethylphosphonate [cytosol] + ADP [cytosol] + H+ [cytosol] + Phosphate [cytosol]. AEP transport via ABC system periplasm, encoded by BP0126 and BP0128.
- Diglyceride Braun prolipoprotein [cytosol] + H2O [cytosol] -> Braun apolipoprotein [periplasm] + Braun lipoprotein signal peptide [periplasm]. Lpp signal peptidase - murein, encoded by BP1752.
- ATP [cytosol] + Gold-Au [cytosol] + H2O [cytosol] -> ADP [cytosol] + Gold-Au [periplasm] + H+ [cytosol] + Phosphate [cytosol]. Gold Au 1 ABC transporter periplasm, encoded by BP2860.
- CDP-4-dehydro-6-deoxy-D-glucose + H+ + NADH -> CDP-4-dehydro-3-6-dideoxy-D-glucose + H2O + NAD+ in the cytosol. CDP 4 dehydro 6 deoxyglucose reductase, encoded by BP1817.
- Citrate [periplasm] -> Citrate [cytosol]. Citrate transport periplasm, encoded by BP3867 and BP3868 and BP3869.
- 2-3-dihydroxybenzoylserine trimer-Fe-III [extracellular space] + H+ [periplasm] -> 2-3-dihydroxybenzoylserine trimer-Fe-III [periplasm] + H+ [cytosol]. 23dhbsz3  Fe III import, encoded by BP3533 and BP3346 and BP2901.
- Enterochelin [periplasm] + H2O [cytosol] -> 2-3-dihydroxybenzoylserine trimer [periplasm]. Enterobactin hydrolase, encoded by BP2902.
- Ferrioxamine-G-fe [extracellular space] + H+ [periplasm] -> Ferrioxamine-G-fe [periplasm] + H+ [cytosol]. Ferrioxamine G fe transport via ton system extermal, encoded by BP3533 and BP3346.
- Isocitrate [periplasm] -> Isocitrate [cytosol]. Isocitrate transport periplasm, encoded by BP3867 and BP3868 and BP3869.
- H+ [cytosol] + 2 Sodium [cytosol] + Oxaloacetate [cytosol] -> CO2 [cytosol] + 2 Sodium [periplasm] + Pyruvate [cytosol]. Oxaloacetate decarboxylase sodium pump, encoded by BP0884.
- Phosphonoacetaldehyde + H2O -> Acetaldehyde + Phosphate in the cytosol. Phosphonoacetaldehyde hydrolase (EC 3.11.1.1), encoded by BP2275.
- Phosphatidylglycerol (dihexadecanoyl, n-C16:0) + Braun prolipoprotein -> 2-Acyl-sn-glycero-3-phosphoglycerol (n-C16:0) + Glyceryl Braun prolipoprotein in the cytosol. Glyceryl Transferase - murein, encoded by BP3044.
- H+ [periplasm] + Salmochelin-S2-Fe-III [extracellular space] -> H+ [cytosol] + Salmochelin-S2-Fe-III [periplasm]. Salmochelin s2 Fe III import, encoded by BP2901.
- H+ [periplasm] + Salmochelin-S4-Fe-III [extracellular space] -> H+ [cytosol] + Salmochelin-S4-Fe-III [periplasm]. Salmochelin S4 Fe III transport via ton system extracellular, encoded by BP3533 and BP3346 and BP2901.
- H2O + Salmochelin-S4-Fe-III -> Salmochelin-S2-Fe-III in the periplasm. Salmochelin s4 fe3 hydrolase, encoded by BP2902.
- H2O + Salmochelin-S4 -> Salmochelin-S2 in the periplasm. Salmochelin s4 hydrolase, encoded by BP2902.
- Ubiquinone-8 + Tricarballylate -> Cis-Aconitate + Ubiquinol-8 in the cytosol. Tricarballylate oxidase, encoded by BP0921 and BP0920.

Subsystem: MetaDraft reactions bigg2v1-stm